One subsystem of modelPP_galactosidase (edkerk/pcSecYeastSpecies), a genome-scale metabolic model of Komagataella phaffii GS115: 6212 reactions and 186 genes (part 25 of 29).
The model file names no subsystems; reactions are grouped by the subsystem or pathway that their identifiers have in BiGG, VMH, KEGG or MetaCyc, so a group may be only a fragment of its pathway.

5185. sec_Ubc6p_Ubc7p_Hrd1p_Hrd3p_Der1p_complex_formation
   PAS_chr1-1_0437_folding [endoplasmic reticulum membrane] + PAS_chr3_0924_folding [cytoplasm] + PAS_chr3_1018_folding [endoplasmic reticulum membrane] + PAS_chr4_0156_folding [endoplasmic reticulum membrane] + PAS_chr2-1_0546_folding [endoplasmic reticulum membrane] → sec_Ubc6p_Ubc7p_Hrd1p_Hrd3p_Der1p_complex [endoplasmic reticulum membrane]

5186. PAS_chr1-1_0491_Post_translation_PSTA_sec_BIP_NEFS_complex
   3 H2O [cytoplasm] + 3 ATP [cytoplasm] + PAS_chr1-1_0491_translocate_3 [cytoplasm] → 3 H+ [cytoplasm] + 3 Phosphate [cytoplasm] + 3 ADP [cytoplasm] + PAS_chr1-1_0491 [endoplasmic reticulum]

5187. PAS_chr1-1_0491_Signal peptidase
   H2O [cytoplasm] + PAS_chr1-1_0491_translocate_3 [cytoplasm] → PAS_chr1-1_0491 [endoplasmic reticulum] + PAS_chr1-1_0491_sp [endoplasmic reticulum]

5188. PAS_chr1-1_0491_export sp to cytosol
   PAS_chr1-1_0491_sp [endoplasmic reticulum] → PAS_chr1-1_0491_sp [cytoplasm]

5189. PAS chr1-1 0491 OG M1 ERADM sec Sbh1p Sss1p Ssh1p Cdc48p Ubx2p Ufd1p Npl4p complex
   8 Ubiquitin_for_Transfer [cytoplasm] + PAS_chr1-1_0491_OG_M1_misf_G5 [endoplasmic reticulum] → 8 Ubiquitin [cytoplasm] + PAS_chr1-1_0491_OG_M1_misf_G6 [cytoplasm]

5190. PAS chr1-1 0491 OG M1 ERAD sec Dsk2p Rad23p Png1p Uba1p complex
   PAS_chr1-1_0491_OG_M1_misf_G6 [cytoplasm] → D-Mannose [endoplasmic reticulum] + PAS_chr1-1_0491_misfolding [cytoplasm]

5191. PAS_chr1-1_0491_OG_M1_COPII_common_ERGLA_Sec12p_Sar1p_Sec23p_Sec24p_Erv29p COPII formation
   PAS_chr1-1_0491_OG_M1_COP_coated [endoplasmic reticulum] → PAS_chr1-1_0491_OG_M1_COP_coated [cytoplasm]

5192. PAS_chr1-1_0491_OG_M1_COPII_common_ERGLA_Ypt1p_Uso1p_bug1p_Bet3p_Bet5p_Trs20p_Trs23p_Trs31p_Trs33p COPII fusion
   H2O [cytoplasm] + GTP [cytoplasm] + PAS_chr1-1_0491_OG_M1_COP_coated [cytoplasm] → H+ [cytoplasm] + Phosphate [cytoplasm] + GDP [cytoplasm] + PAS_chr1-1_0491_OG_M1 [Golgi]

5193. PAS chr1-1 0491 OG M1 GOG G1 mature GLER COPI formation Arf1p Gea2p Rer1p Erd2p Cop1p Sec26p Sec27p Sec21p Ret2p Sec28p Ret3p
   2 H2O [cytoplasm] + 2 GTP [cytoplasm] + PAS_chr1-1_0491_OG_M1_GOG_G1_mature [Golgi] → 2 H+ [cytoplasm] + 2 Phosphate [cytoplasm] + 2 GDP [cytoplasm] + PAS_chr1-1_0491_OG_M1_GOG_G1_mature_COPI_G1 [cytoplasm]

5194. PAS chr1-1 0491 OG M1 GOG G1 mature GLER COPI uncoating and fission Rer1p Ret2p Cop1p Sec27p Sec21p Bet1p
   PAS_chr1-1_0491_OG_M1_GOG_G1_mature_COPI_G1 [cytoplasm] → PAS_chr1-1_0491_mature [endoplasmic reticulum]

5195. PAS_chr1-1_0491_OG_M1_GOG_G1_mature_GLER3_final demand
   PAS_chr1-1_0491_mature [endoplasmic reticulum] → PAS_chr1-1_0491_folding [endoplasmic reticulum membrane]

5196. PAS_chr1-3_0080_Post_translation_PSTA_sec_BIP_NEFS_complex
   5 H2O [cytoplasm] + 5 ATP [cytoplasm] + PAS_chr1-3_0080_translocate_3 [cytoplasm] → 5 H+ [cytoplasm] + 5 Phosphate [cytoplasm] + 5 ADP [cytoplasm] + PAS_chr1-3_0080 [endoplasmic reticulum]

5197. PAS_chr1-3_0080_Signal peptidase
   H2O [cytoplasm] + PAS_chr1-3_0080_translocate_3 [cytoplasm] → PAS_chr1-3_0080 [endoplasmic reticulum] + PAS_chr1-3_0080_sp [endoplasmic reticulum]

5198. PAS_chr1-3_0080_export sp to cytosol
   PAS_chr1-3_0080_sp [endoplasmic reticulum] → PAS_chr1-3_0080_sp [cytoplasm]

5199. PAS_chr1-3_0080_Survaliancecplx formation of misfoled protein_Yos9p_Hrd1p_Hrd3p
   8 Ubiquitin_for_Transfer [cytoplasm] + PAS_chr1-3_0080_misf_G5 [endoplasmic reticulum] → 8 Ubiquitin [cytoplasm] + PAS_chr1-3_0080_misf_G6 [cytoplasm]

5200. PAS_chr1-3_0080_COPII_common_ERGLA_Sec12p_Sar1p_Sec23p_Sec24p_Erv29p COPII formation
   PAS_chr1-3_0080_COP_coated [endoplasmic reticulum] → PAS_chr1-3_0080_COP_coated [cytoplasm]

5201. PAS_chr1-3_0080_COPII_common_ERGLA_Ypt1p_Uso1p_Bet3p_Bet5p_Trs20p_Trs23p_Trs31p_Trs33p COPII fusion
   H2O [cytoplasm] + GTP [cytoplasm] + PAS_chr1-3_0080_COP_coated [cytoplasm] → H+ [cytoplasm] + Phosphate [cytoplasm] + GDP [cytoplasm] + PAS_chr1-3_0080 [Golgi]

5202. PAS_chr1-3_0091_Post_translation_PSTA_sec_BIP_NEFS_complex
   6 H2O [cytoplasm] + 6 ATP [cytoplasm] + PAS_chr1-3_0091_translocate_3 [cytoplasm] → 6 H+ [cytoplasm] + 6 Phosphate [cytoplasm] + 6 ADP [cytoplasm] + PAS_chr1-3_0091 [endoplasmic reticulum]

5203. PAS_chr1-3_0091_Signal peptidase
   H2O [cytoplasm] + PAS_chr1-3_0091_translocate_3 [cytoplasm] → PAS_chr1-3_0091 [endoplasmic reticulum] + PAS_chr1-3_0091_sp [endoplasmic reticulum]

5204. PAS_chr1-3_0091_export sp to cytosol
   PAS_chr1-3_0091_sp [endoplasmic reticulum] → PAS_chr1-3_0091_sp [cytoplasm]

5205. PAS_chr1-3_0091_M9_Survaliancecplx formation of misfoled protein_Yos9p_Hrd1p_Hrd3p
   8 Ubiquitin_for_Transfer [cytoplasm] + PAS_chr1-3_0091_M9_misf_G5 [endoplasmic reticulum] → 8 Ubiquitin [cytoplasm] + PAS_chr1-3_0091_M9_misf_G6 [cytoplasm]

5206. PAS chr1-3 0091 M9 ERAD sec Dsk2p Rad23p Png1p Uba1p complex
   PAS_chr1-3_0091_M9_misf_G6 [cytoplasm] → 4 N-Acetyl-D-glucosamine 1-phosphate [cytoplasm] + 14 D-Mannose [endoplasmic reticulum] + PAS_chr1-3_0091_misfolding [cytoplasm]

5207. PAS_chr1-3_0091_M8_COPII_common_ERGLA_Sec12p_Sar1p_Sec23p_Sec24p_Erv29p COPII formation
   PAS_chr1-3_0091_M8_COP_coated [endoplasmic reticulum] → PAS_chr1-3_0091_M8_COP_coated [cytoplasm]

5208. PAS_chr1-3_0091_M8_COPII_common_ERGLA_Ypt1p_Uso1p_Bet3p_Bet5p_Trs20p_Trs23p_Trs31p_Trs33p COPII fusion
   H2O [cytoplasm] + GTP [cytoplasm] + PAS_chr1-3_0091_M8_COP_coated [cytoplasm] → H+ [cytoplasm] + Phosphate [cytoplasm] + GDP [cytoplasm] + PAS_chr1-3_0091_M8 [Golgi]

5209. PAS chr1-3 0091 M8 GNG G4 mature GLER COPI formation Arf1p Gea2p Rer1p Erd2p Cop1p Sec26p Sec27p Sec21p Ret2p Sec28p Ret3p
   2 H2O [cytoplasm] + 2 GTP [cytoplasm] + PAS_chr1-3_0091_M8_GNG_G4_mature [Golgi] → 2 H+ [cytoplasm] + 2 Phosphate [cytoplasm] + 2 GDP [cytoplasm] + PAS_chr1-3_0091_M8_GNG_G4_mature_COPI_G1 [cytoplasm]

5210. PAS chr1-3 0091 M8 GNG G4 mature GLER COPI uncoating and fission Rer1p Ret2p Cop1p Sec27p Sec21p Bet1p
   PAS_chr1-3_0091_M8_GNG_G4_mature_COPI_G1 [cytoplasm] → PAS_chr1-3_0091_mature [endoplasmic reticulum]

5211. PAS_chr1-3_0161_Post_translation_PSTB_sec_Get1_Get2_complex
   PAS_chr1-3_0161_translocate_2 [cytoplasm] → PAS_chr1-3_0161 [endoplasmic reticulum]

5212. PAS chr1-3 0161 GPI G6 M9 ERADM sec Sbh1p Sss1p Ssh1p Cdc48p Ubx2p Ufd1p Npl4p complex
   8 Ubiquitin_for_Transfer [cytoplasm] + PAS_chr1-3_0161_GPI_G6_M9_misf_G5 [endoplasmic reticulum] → 8 Ubiquitin [cytoplasm] + PAS_chr1-3_0161_GPI_G6_M9_misf_G6 [cytoplasm]

5213. PAS chr1-3 0161 GPI G6 M9 ERAD sec Dsk2p Rad23p Png1p Uba1p complex
   PAS_chr1-3_0161_GPI_G6_M9_misf_G6 [cytoplasm] → 2 N-Acetyl-D-glucosamine 1-phosphate [cytoplasm] + 7 D-Mannose [endoplasmic reticulum] + PAS_chr1-3_0161_misfolding [cytoplasm]

5214. PAS_chr1-3_0161_GPI_G6_M8_COPII_GPI_ERGLB_Sec13p_Sec31p_Sec16p_Sed4p_Sec5p_Sec17p COPII formation
   PAS_chr1-3_0161_GPI_G6_M8_GPI_G1_COP [endoplasmic reticulum] → PAS_chr1-3_0161_GPI_G6_M8_GPI_G2_COP [cytoplasm]

5215. PAS_chr1-3_0161_GPI_G6_M8_COPII_GPI_ERGLB_Ypt1p_Uso1p_Bet3p_Bet5p_Trs20p_Trs23p_Trs31p_Trs33p_complex COPII fusion
   H2O [cytoplasm] + GTP [cytoplasm] + PAS_chr1-3_0161_GPI_G6_M8_GPI_G2_COP [cytoplasm] → H+ [cytoplasm] + Phosphate [cytoplasm] + GDP [cytoplasm] + PAS_chr1-3_0161_GPI_G6_M8 [Golgi]

5216. PAS chr1-3 0161 GPI G6 M8 GNG G4 mature GLER COPI formation Arf1p Gea2p Rer1p Erd2p Cop1p Sec26p Sec27p Sec21p Ret2p Sec28p Ret3p
   2 H2O [cytoplasm] + 2 GTP [cytoplasm] + PAS_chr1-3_0161_GPI_G6_M8_GNG_G4_mature [Golgi] → 2 H+ [cytoplasm] + 2 Phosphate [cytoplasm] + 2 GDP [cytoplasm] + PAS_chr1-3_0161_GPI_G6_M8_GNG_G4_mature_COPI_G1 [cytoplasm]

5217. PAS chr1-3 0161 GPI G6 M8 GNG G4 mature GLER COPI uncoating and fission Rer1p Ret2p Cop1p Sec27p Sec21p Bet1p
   PAS_chr1-3_0161_GPI_G6_M8_GNG_G4_mature_COPI_G1 [cytoplasm] → PAS_chr1-3_0161_mature [endoplasmic reticulum]

5218. PAS_chr1-3_0161_GPI_G6_M8_GNG_G4_mature_GLER3_final demand
   PAS_chr1-3_0161_mature [endoplasmic reticulum] → PAS_chr1-3_0161_folding [endoplasmic reticulum membrane]

5219. sec_Sec12p_Sar1p_Sec23p_Sec24p_Bet1p_Bos1p_complex_formation
   PAS_chr4_0606_folding [endoplasmic reticulum membrane] + PAS_chr1-1_0180_folding [cytoplasm] + PAS_chr4_0600_folding [cytoplasm] + PAS_chr3_0614_folding [cytoplasm] + PAS_chr1-3_0161_folding [endoplasmic reticulum membrane] + PAS_chr2-2_0453_folding [Golgi membrane] → sec_Sec12p_Sar1p_Sec23p_Sec24p_Bet1p_Bos1p_complex [endoplasmic reticulum membrane]

5220. sec_Sec12p_Sar1p_Shl23p_Lst1p_Bet1p_Bos1p_complex_formation
   PAS_chr4_0606_folding [endoplasmic reticulum membrane] + PAS_chr1-1_0180_folding [cytoplasm] + PAS_chr1-3_0161_folding [endoplasmic reticulum membrane] + PAS_chr2-2_0453_folding [Golgi membrane] + PAS_chr1-1_0048_folding [cytoplasm] + PAS_chr4_0484_folding [cytoplasm] → sec_Sec12p_Sar1p_Shl23p_Lst1p_Bet1p_Bos1p_complex [endoplasmic reticulum membrane]

5221. sec_Sec12p_Sar1p_Sec23p_Sec24p_Erv29p_Bet1p_Bos1p_complex_formation
   PAS_chr4_0606_folding [endoplasmic reticulum membrane] + PAS_chr1-1_0180_folding [cytoplasm] + PAS_chr4_0600_folding [cytoplasm] + PAS_chr3_0614_folding [cytoplasm] + PAS_chr1-3_0161_folding [endoplasmic reticulum membrane] + PAS_chr2-2_0453_folding [Golgi membrane] + PAS_chr2-1_0287_folding [endoplasmic reticulum membrane] → sec_Sec12p_Sar1p_Sec23p_Sec24p_Erv29p_Bet1p_Bos1p_complex [endoplasmic reticulum membrane]

5222. sec_Sec12p_Sar1p_Shl23p_Lst1p_Erv29p_Bet1p_Bos1p_complex_formation
   PAS_chr4_0606_folding [endoplasmic reticulum membrane] + PAS_chr1-1_0180_folding [cytoplasm] + PAS_chr1-3_0161_folding [endoplasmic reticulum membrane] + PAS_chr2-2_0453_folding [Golgi membrane] + PAS_chr1-1_0048_folding [cytoplasm] + PAS_chr4_0484_folding [cytoplasm] + PAS_chr2-1_0287_folding [endoplasmic reticulum membrane] → sec_Sec12p_Sar1p_Shl23p_Lst1p_Erv29p_Bet1p_Bos1p_complex [endoplasmic reticulum membrane]

5223. PAS_chr1-3_0202_Post_translation_PSTA_sec_BIP_NEFS_complex
   12 H2O [cytoplasm] + 12 ATP [cytoplasm] + PAS_chr1-3_0202_translocate_3 [cytoplasm] → 12 H+ [cytoplasm] + 12 Phosphate [cytoplasm] + 12 ADP [cytoplasm] + PAS_chr1-3_0202 [endoplasmic reticulum]

5224. PAS_chr1-3_0202_Signal peptidase
   H2O [cytoplasm] + PAS_chr1-3_0202_translocate_3 [cytoplasm] → PAS_chr1-3_0202 [endoplasmic reticulum] + PAS_chr1-3_0202_sp [endoplasmic reticulum]

5225. PAS_chr1-3_0202_export sp to cytosol
   PAS_chr1-3_0202_sp [endoplasmic reticulum] → PAS_chr1-3_0202_sp [cytoplasm]

5226. PAS chr1-3 0202 OG M1 ERADM sec Sbh1p Sss1p Ssh1p Cdc48p Ubx2p Ufd1p Npl4p complex
   8 Ubiquitin_for_Transfer [cytoplasm] + PAS_chr1-3_0202_OG_M1_misf_G5 [endoplasmic reticulum] → 8 Ubiquitin [cytoplasm] + PAS_chr1-3_0202_OG_M1_misf_G6 [cytoplasm]

5227. PAS chr1-3 0202 OG M1 ERAD sec Dsk2p Rad23p Png1p Uba1p complex
   PAS_chr1-3_0202_OG_M1_misf_G6 [cytoplasm] → D-Mannose [endoplasmic reticulum] + PAS_chr1-3_0202_misfolding [cytoplasm]

5228. PAS_chr1-3_0202_OG_M1_COPII_common_ERGLA_Sec12p_Sar1p_Sec23p_Sec24p_Erv29p COPII formation
   PAS_chr1-3_0202_OG_M1_COP_coated [endoplasmic reticulum] → PAS_chr1-3_0202_OG_M1_COP_coated [cytoplasm]

5229. PAS_chr1-3_0202_OG_M1_COPII_common_ERGLA_Ypt1p_Uso1p_bug1p_Bet3p_Bet5p_Trs20p_Trs23p_Trs31p_Trs33p COPII fusion
   H2O [cytoplasm] + GTP [cytoplasm] + PAS_chr1-3_0202_OG_M1_COP_coated [cytoplasm] → H+ [cytoplasm] + Phosphate [cytoplasm] + GDP [cytoplasm] + PAS_chr1-3_0202_OG_M1 [Golgi]

5230. PAS chr1-3 0202 OG M1 GOG G1 mature GLER COPI formation Arf1p Gea2p Rer1p Erd2p Cop1p Sec26p Sec27p Sec21p Ret2p Sec28p Ret3p
   2 H2O [cytoplasm] + 2 GTP [cytoplasm] + PAS_chr1-3_0202_OG_M1_GOG_G1_mature [Golgi] → 2 H+ [cytoplasm] + 2 Phosphate [cytoplasm] + 2 GDP [cytoplasm] + PAS_chr1-3_0202_OG_M1_GOG_G1_mature_COPI_G1 [cytoplasm]

5231. PAS chr1-3 0202 OG M1 GOG G1 mature GLER COPI uncoating and fission Rer1p Ret2p Cop1p Sec27p Sec21p Bet1p
   PAS_chr1-3_0202_OG_M1_GOG_G1_mature_COPI_G1 [cytoplasm] → PAS_chr1-3_0202_mature [endoplasmic reticulum]

5232. PAS_chr1-3_0202_OG_M1_GOG_G1_mature_GLER3_final demand
   PAS_chr1-3_0202_mature [endoplasmic reticulum] → PAS_chr1-3_0202_folding [endoplasmic reticulum membrane]

5233. PAS_chr1-3_0209_Post_translation_PSTB_sec_Get1_Get2_complex
   PAS_chr1-3_0209_translocate_2 [cytoplasm] → PAS_chr1-3_0209 [endoplasmic reticulum]

5234. PAS_chr1-3_0209_GPI_G6_Survaliancecplx formation of misfoled protein_Yos9p_Hrd1p_Hrd3p
   8 Ubiquitin_for_Transfer [cytoplasm] + PAS_chr1-3_0209_GPI_G6_misf_G5 [endoplasmic reticulum] → 8 Ubiquitin [cytoplasm] + PAS_chr1-3_0209_GPI_G6_misf_G6 [cytoplasm]

5235. PAS_chr1-3_0209_GPI_G6_COPII_GPI_ERGLB_Sec13p_Sec31p_Sec16p_Sed4p_Sec5p_Sec17p COPII formation
   PAS_chr1-3_0209_GPI_G6_GPI_G1_COP [endoplasmic reticulum] → PAS_chr1-3_0209_GPI_G6_GPI_G2_COP [cytoplasm]

5236. PAS_chr1-3_0209_GPI_G6_COPII_GPI_ERGLB_Ypt1p_Uso1p_Bet3p_Bet5p_Trs20p_Trs23p_Trs31p_Trs33p_complex COPII fusion
   H2O [cytoplasm] + GTP [cytoplasm] + PAS_chr1-3_0209_GPI_G6_GPI_G2_COP [cytoplasm] → H+ [cytoplasm] + Phosphate [cytoplasm] + GDP [cytoplasm] + PAS_chr1-3_0209_GPI_G6 [Golgi]

5237. PAS_chr1-3_0209_GPI_G6_mature_Direct vacuol transit pathway_Apl6p_Aps3p_Apm3p_Apl5p_Vam3p_Clc1p_Chc1p_Arf1p_Swa2p_Vps1p
   4 H2O [cytoplasm] + 4 GTP [cytoplasm] + PAS_chr1-3_0209_GPI_G6_mature [Golgi] → 4 H+ [cytoplasm] + 4 Phosphate [cytoplasm] + 4 GDP [cytoplasm] + PAS_chr1-3_0209_folding [vacuolar membrane]

5238. PAS_chr1-3_0236_Post_translation_PSTA_sec_BIP_NEFS_complex
   5 H2O [cytoplasm] + 5 ATP [cytoplasm] + PAS_chr1-3_0236_translocate_3 [cytoplasm] → 5 H+ [cytoplasm] + 5 Phosphate [cytoplasm] + 5 ADP [cytoplasm] + PAS_chr1-3_0236 [endoplasmic reticulum]

5239. PAS_chr1-3_0236_Signal peptidase
   H2O [cytoplasm] + PAS_chr1-3_0236_translocate_3 [cytoplasm] → PAS_chr1-3_0236 [endoplasmic reticulum] + PAS_chr1-3_0236_sp [endoplasmic reticulum]

5240. PAS_chr1-3_0236_export sp to cytosol
   PAS_chr1-3_0236_sp [endoplasmic reticulum] → PAS_chr1-3_0236_sp [cytoplasm]

5241. PAS chr1-3 0236 M9 ERADM sec Sbh1p Sss1p Ssh1p Cdc48p Ubx2p Ufd1p Npl4p complex
   8 Ubiquitin_for_Transfer [cytoplasm] + PAS_chr1-3_0236_M9_misf_G5 [endoplasmic reticulum] → 8 Ubiquitin [cytoplasm] + PAS_chr1-3_0236_M9_misf_G6 [cytoplasm]

5242. PAS chr1-3 0236 M9 ERAD sec Dsk2p Rad23p Png1p Uba1p complex
   PAS_chr1-3_0236_M9_misf_G6 [cytoplasm] → 2 N-Acetyl-D-glucosamine 1-phosphate [cytoplasm] + 7 D-Mannose [endoplasmic reticulum] + PAS_chr1-3_0236_misfolding [cytoplasm]

5243. PAS_chr1-3_0236_M8_COPII_common_ERGLA_Sec12p_Sar1p_Sec23p_Sec24p_Erv29p COPII formation
   PAS_chr1-3_0236_M8_COP_coated [endoplasmic reticulum] → PAS_chr1-3_0236_M8_COP_coated [cytoplasm]

5244. PAS_chr1-3_0236_M8_COPII_common_ERGLA_Ypt1p_Uso1p_bug1p_Bet3p_Bet5p_Trs20p_Trs23p_Trs31p_Trs33p COPII fusion
   H2O [cytoplasm] + GTP [cytoplasm] + PAS_chr1-3_0236_M8_COP_coated [cytoplasm] → H+ [cytoplasm] + Phosphate [cytoplasm] + GDP [cytoplasm] + PAS_chr1-3_0236_M8 [Golgi]

5245. PAS chr1-3 0236 M8 GNG G4 mature GLER COPI formation Arf1p Gea2p Rer1p Erd2p Cop1p Sec26p Sec27p Sec21p Ret2p Sec28p Ret3p
   2 H2O [cytoplasm] + 2 GTP [cytoplasm] + PAS_chr1-3_0236_M8_GNG_G4_mature [Golgi] → 2 H+ [cytoplasm] + 2 Phosphate [cytoplasm] + 2 GDP [cytoplasm] + PAS_chr1-3_0236_M8_GNG_G4_mature_COPI_G1 [cytoplasm]

5246. PAS chr1-3 0236 M8 GNG G4 mature GLER COPI uncoating and fission Rer1p Ret2p Cop1p Sec27p Sec21p Bet1p
   PAS_chr1-3_0236_M8_GNG_G4_mature_COPI_G1 [cytoplasm] → PAS_chr1-3_0236_mature [endoplasmic reticulum]

5247. PAS_chr1-3_0236_M8_GNG_G4_mature_GLER3_final demand
   PAS_chr1-3_0236_mature [endoplasmic reticulum] → PAS_chr1-3_0236_folding [endoplasmic reticulum membrane]

5248. PAS_chr1-4_0037_Post_translation_PSTA_sec_BIP_NEFS_complex
   17 H2O [cytoplasm] + 17 ATP [cytoplasm] + PAS_chr1-4_0037_translocate_3 [cytoplasm] → 17 H+ [cytoplasm] + 17 Phosphate [cytoplasm] + 17 ADP [cytoplasm] + PAS_chr1-4_0037 [endoplasmic reticulum]

5249. PAS_chr1-4_0037_Signal peptidase
   H2O [cytoplasm] + PAS_chr1-4_0037_translocate_3 [cytoplasm] → PAS_chr1-4_0037 [endoplasmic reticulum] + PAS_chr1-4_0037_sp [endoplasmic reticulum]

5250. PAS_chr1-4_0037_export sp to cytosol
   PAS_chr1-4_0037_sp [endoplasmic reticulum] → PAS_chr1-4_0037_sp [cytoplasm]

5251. PAS chr1-4 0037 M9 ERADM sec Sbh1p Sss1p Ssh1p Cdc48p Ubx2p Ufd1p Npl4p complex
   8 Ubiquitin_for_Transfer [cytoplasm] + PAS_chr1-4_0037_M9_misf_G5 [endoplasmic reticulum] → 8 Ubiquitin [cytoplasm] + PAS_chr1-4_0037_M9_misf_G6 [cytoplasm]

5252. PAS chr1-4 0037 M9 ERAD sec Dsk2p Rad23p Png1p Uba1p complex
   PAS_chr1-4_0037_M9_misf_G6 [cytoplasm] → 2 N-Acetyl-D-glucosamine 1-phosphate [cytoplasm] + 7 D-Mannose [endoplasmic reticulum] + PAS_chr1-4_0037_misfolding [cytoplasm]

5253. PAS_chr1-4_0037_M8_COPII_common_ERGLA_Sec12p_Sar1p_Sec23p_Sec24p_Erv29p COPII formation
   PAS_chr1-4_0037_M8_COP_coated [endoplasmic reticulum] → PAS_chr1-4_0037_M8_COP_coated [cytoplasm]

5254. PAS_chr1-4_0037_M8_COPII_common_ERGLA_Ypt1p_Uso1p_bug1p_Bet3p_Bet5p_Trs20p_Trs23p_Trs31p_Trs33p COPII fusion
   H2O [cytoplasm] + GTP [cytoplasm] + PAS_chr1-4_0037_M8_COP_coated [cytoplasm] → H+ [cytoplasm] + Phosphate [cytoplasm] + GDP [cytoplasm] + PAS_chr1-4_0037_M8 [Golgi]

5255. PAS chr1-4 0037 M8 GNG G4 mature GLER COPI formation Arf1p Gea2p Rer1p Erd2p Cop1p Sec26p Sec27p Sec21p Ret2p Sec28p Ret3p
   2 H2O [cytoplasm] + 2 GTP [cytoplasm] + PAS_chr1-4_0037_M8_GNG_G4_mature [Golgi] → 2 H+ [cytoplasm] + 2 Phosphate [cytoplasm] + 2 GDP [cytoplasm] + PAS_chr1-4_0037_M8_GNG_G4_mature_COPI_G1 [cytoplasm]

5256. PAS chr1-4 0037 M8 GNG G4 mature GLER COPI uncoating and fission Rer1p Ret2p Cop1p Sec27p Sec21p Bet1p
   PAS_chr1-4_0037_M8_GNG_G4_mature_COPI_G1 [cytoplasm] → PAS_chr1-4_0037_mature [endoplasmic reticulum]

5257. PAS_chr1-4_0037_M8_GNG_G4_mature_GLER3_final demand
   PAS_chr1-4_0037_mature [endoplasmic reticulum] → PAS_chr1-4_0037_folding [endoplasmic reticulum membrane]

5258. sec_Mnn2pB_complex_formation
   PAS_chr1-4_0037_folding [endoplasmic reticulum membrane] → sec_Mnn2pB_complex [Golgi membrane]

5259. Importing PAS_chr1-4_0091 into m
   PAS_chr1-4_0091_peptide [cytoplasm] → PAS_chr1-4_0091_peptide [mitochondrion]

5260. export PAS_chr1-4_0091 subunit from m
   PAS_chr1-4_0091_subunit [mitochondrion] → PAS_chr1-4_0091_subunit [cytoplasm]

5261. export PAS_chr1-4_0091 subunit from m
   PAS_chr1-4_0091_subunit [mitochondrion] → PAS_chr1-4_0091_subunit [cytoplasm]

5262. PAS_chr1-4_0629_Post_translation_PSTA_sec_BIP_NEFS_complex
   12 H2O [cytoplasm] + 12 ATP [cytoplasm] + PAS_chr1-4_0629_translocate_3 [cytoplasm] → 12 H+ [cytoplasm] + 12 Phosphate [cytoplasm] + 12 ADP [cytoplasm] + PAS_chr1-4_0629 [endoplasmic reticulum]

5263. PAS_chr1-4_0629_Signal peptidase
   H2O [cytoplasm] + PAS_chr1-4_0629_translocate_3 [cytoplasm] → PAS_chr1-4_0629 [endoplasmic reticulum] + PAS_chr1-4_0629_sp [endoplasmic reticulum]

5264. PAS_chr1-4_0629_export sp to cytosol
   PAS_chr1-4_0629_sp [endoplasmic reticulum] → PAS_chr1-4_0629_sp [cytoplasm]

5265. PAS chr1-4 0629 OG M1 M9 ERADM sec Sbh1p Sss1p Ssh1p Cdc48p Ubx2p Ufd1p Npl4p complex
   8 Ubiquitin_for_Transfer [cytoplasm] + PAS_chr1-4_0629_OG_M1_M9_misf_G5 [endoplasmic reticulum] → 8 Ubiquitin [cytoplasm] + PAS_chr1-4_0629_OG_M1_M9_misf_G6 [cytoplasm]

5266. PAS chr1-4 0629 OG M1 M9 ERAD sec Dsk2p Rad23p Png1p Uba1p complex
   PAS_chr1-4_0629_OG_M1_M9_misf_G6 [cytoplasm] → 4 N-Acetyl-D-glucosamine 1-phosphate [cytoplasm] + 15 D-Mannose [endoplasmic reticulum] + PAS_chr1-4_0629_misfolding [cytoplasm]

5267. PAS_chr1-4_0629_OG_M1_M8_COPII_common_ERGLA_Sec12p_Sar1p_Sec23p_Sec24p_Erv29p COPII formation
   PAS_chr1-4_0629_OG_M1_M8_COP_coated [endoplasmic reticulum] → PAS_chr1-4_0629_OG_M1_M8_COP_coated [cytoplasm]

5268. PAS_chr1-4_0629_OG_M1_M8_COPII_common_ERGLA_Ypt1p_Uso1p_bug1p_Bet3p_Bet5p_Trs20p_Trs23p_Trs31p_Trs33p COPII fusion
   H2O [cytoplasm] + GTP [cytoplasm] + PAS_chr1-4_0629_OG_M1_M8_COP_coated [cytoplasm] → H+ [cytoplasm] + Phosphate [cytoplasm] + GDP [cytoplasm] + PAS_chr1-4_0629_OG_M1_M8 [Golgi]

5269. PAS chr1-4 0629 OG M1 M8 GNG G4 GOG G1 mature GLER COPI formation Arf1p Gea2p Rer1p Erd2p Cop1p Sec26p Sec27p Sec21p Ret2p Sec28p Ret3p
   2 H2O [cytoplasm] + 2 GTP [cytoplasm] + PAS_chr1-4_0629_OG_M1_M8_GNG_G4_GOG_G1_mature [Golgi] → 2 H+ [cytoplasm] + 2 Phosphate [cytoplasm] + 2 GDP [cytoplasm] + PAS_chr1-4_0629_OG_M1_M8_GNG_G4_GOG_G1_mature_COPI_G1 [cytoplasm]

5270. PAS chr1-4 0629 OG M1 M8 GNG G4 GOG G1 mature GLER COPI uncoating and fission Rer1p Ret2p Cop1p Sec27p Sec21p Bet1p
   PAS_chr1-4_0629_OG_M1_M8_GNG_G4_GOG_G1_mature_COPI_G1 [cytoplasm] → PAS_chr1-4_0629_mature [endoplasmic reticulum]

5271. PAS_chr1-4_0629_OG_M1_M8_GNG_G4_GOG_G1_mature_GLER3_final demand
   PAS_chr1-4_0629_mature [endoplasmic reticulum] → PAS_chr1-4_0629_folding [endoplasmic reticulum membrane]

5272. Importing PAS_chr2-1_0039 into v
   PAS_chr2-1_0039_peptide [cytoplasm] → PAS_chr2-1_0039_peptide [vacuole]

5273. export PAS_chr2-1_0039 subunit from v
   PAS_chr2-1_0039_subunit [vacuole] → PAS_chr2-1_0039_subunit [cytoplasm]

5274. export PAS_chr2-1_0039 subunit from v
   PAS_chr2-1_0039_subunit [vacuole] → PAS_chr2-1_0039_subunit [cytoplasm]

5275. PAS_chr2-1_0287_Post_translation_PSTA_sec_BIP_NEFS_complex
   8 H2O [cytoplasm] + 8 ATP [cytoplasm] + PAS_chr2-1_0287_translocate_3 [cytoplasm] → 8 H+ [cytoplasm] + 8 Phosphate [cytoplasm] + 8 ADP [cytoplasm] + PAS_chr2-1_0287 [endoplasmic reticulum]

5276. PAS_chr2-1_0287_Signal peptidase
   H2O [cytoplasm] + PAS_chr2-1_0287_translocate_3 [cytoplasm] → PAS_chr2-1_0287 [endoplasmic reticulum] + PAS_chr2-1_0287_sp [endoplasmic reticulum]

5277. PAS_chr2-1_0287_export sp to cytosol
   PAS_chr2-1_0287_sp [endoplasmic reticulum] → PAS_chr2-1_0287_sp [cytoplasm]

5278. PAS chr2-1 0287 OG M1 M9 ERADM sec Sbh1p Sss1p Ssh1p Cdc48p Ubx2p Ufd1p Npl4p complex
   8 Ubiquitin_for_Transfer [cytoplasm] + PAS_chr2-1_0287_OG_M1_M9_misf_G5 [endoplasmic reticulum] → 8 Ubiquitin [cytoplasm] + PAS_chr2-1_0287_OG_M1_M9_misf_G6 [cytoplasm]

5279. PAS chr2-1 0287 OG M1 M9 ERAD sec Dsk2p Rad23p Png1p Uba1p complex
   PAS_chr2-1_0287_OG_M1_M9_misf_G6 [cytoplasm] → 2 N-Acetyl-D-glucosamine 1-phosphate [cytoplasm] + 8 D-Mannose [endoplasmic reticulum] + PAS_chr2-1_0287_misfolding [cytoplasm]

5280. PAS_chr2-1_0287_OG_M1_M8_COPII_common_ERGLA_Sec12p_Sar1p_Sec23p_Sec24p_Erv29p COPII formation
   PAS_chr2-1_0287_OG_M1_M8_COP_coated [endoplasmic reticulum] → PAS_chr2-1_0287_OG_M1_M8_COP_coated [cytoplasm]

5281. PAS_chr2-1_0287_OG_M1_M8_COPII_common_ERGLA_Ypt1p_Uso1p_bug1p_Bet3p_Bet5p_Trs20p_Trs23p_Trs31p_Trs33p COPII fusion
   H2O [cytoplasm] + GTP [cytoplasm] + PAS_chr2-1_0287_OG_M1_M8_COP_coated [cytoplasm] → H+ [cytoplasm] + Phosphate [cytoplasm] + GDP [cytoplasm] + PAS_chr2-1_0287_OG_M1_M8 [Golgi]

5282. PAS chr2-1 0287 OG M1 M8 GNG G4 GOG G1 mature GLER COPI formation Arf1p Gea2p Rer1p Erd2p Cop1p Sec26p Sec27p Sec21p Ret2p Sec28p Ret3p
   2 H2O [cytoplasm] + 2 GTP [cytoplasm] + PAS_chr2-1_0287_OG_M1_M8_GNG_G4_GOG_G1_mature [Golgi] → 2 H+ [cytoplasm] + 2 Phosphate [cytoplasm] + 2 GDP [cytoplasm] + PAS_chr2-1_0287_OG_M1_M8_GNG_G4_GOG_G1_mature_COPI_G1 [cytoplasm]

5283. PAS chr2-1 0287 OG M1 M8 GNG G4 GOG G1 mature GLER COPI uncoating and fission Rer1p Ret2p Cop1p Sec27p Sec21p Bet1p
   PAS_chr2-1_0287_OG_M1_M8_GNG_G4_GOG_G1_mature_COPI_G1 [cytoplasm] → PAS_chr2-1_0287_mature [endoplasmic reticulum]

5284. PAS_chr2-1_0287_OG_M1_M8_GNG_G4_GOG_G1_mature_GLER3_final demand
   PAS_chr2-1_0287_mature [endoplasmic reticulum] → PAS_chr2-1_0287_folding [endoplasmic reticulum membrane]

5285. PAS_chr2-1_0379_Post_translation_PSTA_sec_BIP_NEFS_complex
   14 H2O [cytoplasm] + 14 ATP [cytoplasm] + PAS_chr2-1_0379_translocate_3 [cytoplasm] → 14 H+ [cytoplasm] + 14 Phosphate [cytoplasm] + 14 ADP [cytoplasm] + PAS_chr2-1_0379 [endoplasmic reticulum]

5286. PAS_chr2-1_0379_Signal peptidase
   H2O [cytoplasm] + PAS_chr2-1_0379_translocate_3 [cytoplasm] → PAS_chr2-1_0379 [endoplasmic reticulum] + PAS_chr2-1_0379_sp [endoplasmic reticulum]

5287. PAS_chr2-1_0379_export sp to cytosol
   PAS_chr2-1_0379_sp [endoplasmic reticulum] → PAS_chr2-1_0379_sp [cytoplasm]

5288. PAS_chr2-1_0379_M9_Survaliancecplx formation of misfoled protein_Yos9p_Hrd1p_Hrd3p
   8 Ubiquitin_for_Transfer [cytoplasm] + PAS_chr2-1_0379_M9_misf_G5 [endoplasmic reticulum] → 8 Ubiquitin [cytoplasm] + PAS_chr2-1_0379_M9_misf_G6 [cytoplasm]

5289. PAS chr2-1 0379 M9 ERAD sec Dsk2p Rad23p Png1p Uba1p complex
   PAS_chr2-1_0379_M9_misf_G6 [cytoplasm] → 4 N-Acetyl-D-glucosamine 1-phosphate [cytoplasm] + 14 D-Mannose [endoplasmic reticulum] + PAS_chr2-1_0379_misfolding [cytoplasm]

5290. PAS_chr2-1_0379_M8_COPII_common_ERGLA_Sec12p_Sar1p_Sec23p_Sec24p_Erv29p COPII formation
   PAS_chr2-1_0379_M8_COP_coated [endoplasmic reticulum] → PAS_chr2-1_0379_M8_COP_coated [cytoplasm]

5291. PAS_chr2-1_0379_M8_COPII_common_ERGLA_Ypt1p_Uso1p_Bet3p_Bet5p_Trs20p_Trs23p_Trs31p_Trs33p COPII fusion
   H2O [cytoplasm] + GTP [cytoplasm] + PAS_chr2-1_0379_M8_COP_coated [cytoplasm] → H+ [cytoplasm] + Phosphate [cytoplasm] + GDP [cytoplasm] + PAS_chr2-1_0379_M8 [Golgi]

5292. PAS chr2-1 0379 M8 GNG G4 mature GLER COPI formation Arf1p Gea2p Rer1p Erd2p Cop1p Sec26p Sec27p Sec21p Ret2p Sec28p Ret3p
   2 H2O [cytoplasm] + 2 GTP [cytoplasm] + PAS_chr2-1_0379_M8_GNG_G4_mature [Golgi] → 2 H+ [cytoplasm] + 2 Phosphate [cytoplasm] + 2 GDP [cytoplasm] + PAS_chr2-1_0379_M8_GNG_G4_mature_COPI_G1 [cytoplasm]

5293. PAS chr2-1 0379 M8 GNG G4 mature GLER COPI uncoating and fission Rer1p Ret2p Cop1p Sec27p Sec21p Bet1p
   PAS_chr2-1_0379_M8_GNG_G4_mature_COPI_G1 [cytoplasm] → PAS_chr2-1_0379_mature [endoplasmic reticulum]

5294. PAS_chr2-1_0379_M8_GNG_G4_mature_GLER3_final demand
   PAS_chr2-1_0379_mature [endoplasmic reticulum] → PAS_chr2-1_0379_folding [endoplasmic reticulum membrane]

5295. PAS_chr2-1_0417_Post_translation_PSTA_sec_BIP_NEFS_complex
   15 H2O [cytoplasm] + 15 ATP [cytoplasm] + PAS_chr2-1_0417_translocate_3 [cytoplasm] → 15 H+ [cytoplasm] + 15 Phosphate [cytoplasm] + 15 ADP [cytoplasm] + PAS_chr2-1_0417 [endoplasmic reticulum]

5296. PAS_chr2-1_0417_Signal peptidase
   H2O [cytoplasm] + PAS_chr2-1_0417_translocate_3 [cytoplasm] → PAS_chr2-1_0417 [endoplasmic reticulum] + PAS_chr2-1_0417_sp [endoplasmic reticulum]

5297. PAS_chr2-1_0417_export sp to cytosol
   PAS_chr2-1_0417_sp [endoplasmic reticulum] → PAS_chr2-1_0417_sp [cytoplasm]

5298. PAS chr2-1 0417 OG M1 M9 ERADM sec Sbh1p Sss1p Ssh1p Cdc48p Ubx2p Ufd1p Npl4p complex
   8 Ubiquitin_for_Transfer [cytoplasm] + PAS_chr2-1_0417_OG_M1_M9_misf_G5 [endoplasmic reticulum] → 8 Ubiquitin [cytoplasm] + PAS_chr2-1_0417_OG_M1_M9_misf_G6 [cytoplasm]

5299. PAS chr2-1 0417 OG M1 M9 ERAD sec Dsk2p Rad23p Png1p Uba1p complex
   PAS_chr2-1_0417_OG_M1_M9_misf_G6 [cytoplasm] → 4 N-Acetyl-D-glucosamine 1-phosphate [cytoplasm] + 15 D-Mannose [endoplasmic reticulum] + PAS_chr2-1_0417_misfolding [cytoplasm]

5300. PAS_chr2-1_0417_OG_M1_M8_COPII_common_ERGLA_Sec12p_Sar1p_Sec23p_Sec24p_Erv29p COPII formation
   PAS_chr2-1_0417_OG_M1_M8_COP_coated [endoplasmic reticulum] → PAS_chr2-1_0417_OG_M1_M8_COP_coated [cytoplasm]

5301. PAS_chr2-1_0417_OG_M1_M8_COPII_common_ERGLA_Ypt1p_Uso1p_bug1p_Bet3p_Bet5p_Trs20p_Trs23p_Trs31p_Trs33p COPII fusion
   H2O [cytoplasm] + GTP [cytoplasm] + PAS_chr2-1_0417_OG_M1_M8_COP_coated [cytoplasm] → H+ [cytoplasm] + Phosphate [cytoplasm] + GDP [cytoplasm] + PAS_chr2-1_0417_OG_M1_M8 [Golgi]

5302. PAS chr2-1 0417 OG M1 M8 GNG G4 GOG G1 mature GLER COPI formation Arf1p Gea2p Rer1p Erd2p Cop1p Sec26p Sec27p Sec21p Ret2p Sec28p Ret3p
   2 H2O [cytoplasm] + 2 GTP [cytoplasm] + PAS_chr2-1_0417_OG_M1_M8_GNG_G4_GOG_G1_mature [Golgi] → 2 H+ [cytoplasm] + 2 Phosphate [cytoplasm] + 2 GDP [cytoplasm] + PAS_chr2-1_0417_OG_M1_M8_GNG_G4_GOG_G1_mature_COPI_G1 [cytoplasm]

5303. PAS chr2-1 0417 OG M1 M8 GNG G4 GOG G1 mature GLER COPI uncoating and fission Rer1p Ret2p Cop1p Sec27p Sec21p Bet1p
   PAS_chr2-1_0417_OG_M1_M8_GNG_G4_GOG_G1_mature_COPI_G1 [cytoplasm] → PAS_chr2-1_0417_mature [endoplasmic reticulum]

5304. PAS_chr2-1_0417_OG_M1_M8_GNG_G4_GOG_G1_mature_GLER3_final demand
   PAS_chr2-1_0417_mature [endoplasmic reticulum] → PAS_chr2-1_0417_folding [endoplasmic reticulum membrane]

5305. PAS_chr2-1_0433_Post_translation_PSTA_sec_BIP_NEFS_complex
   5 H2O [cytoplasm] + 5 ATP [cytoplasm] + PAS_chr2-1_0433_translocate_3 [cytoplasm] → 5 H+ [cytoplasm] + 5 Phosphate [cytoplasm] + 5 ADP [cytoplasm] + PAS_chr2-1_0433 [endoplasmic reticulum]

5306. PAS_chr2-1_0433_Signal peptidase
   H2O [cytoplasm] + PAS_chr2-1_0433_translocate_3 [cytoplasm] → PAS_chr2-1_0433 [endoplasmic reticulum] + PAS_chr2-1_0433_sp [endoplasmic reticulum]

5307. PAS_chr2-1_0433_export sp to cytosol
   PAS_chr2-1_0433_sp [endoplasmic reticulum] → PAS_chr2-1_0433_sp [cytoplasm]

5308. PAS_chr2-1_0433_ERADM_sec_Sbh1p_Sss1p_Ssh1p_Cdc48p_Ubx2p_Ufd1p_Npl4p_complex
   8 Ubiquitin_for_Transfer [cytoplasm] + PAS_chr2-1_0433_misf_G5 [endoplasmic reticulum] → 8 Ubiquitin [cytoplasm] + PAS_chr2-1_0433_misf_G6 [cytoplasm]

5309. PAS_chr2-1_0433_COPII_common_ERGLA_Sec12p_Sar1p_Sec23p_Sec24p_Erv29p COPII formation
   PAS_chr2-1_0433_COP_coated [endoplasmic reticulum] → PAS_chr2-1_0433_COP_coated [cytoplasm]

5310. PAS_chr2-1_0433_COPII_common_ERGLA_Ypt1p_Uso1p_bug1p_Bet3p_Bet5p_Trs20p_Trs23p_Trs31p_Trs33p COPII fusion
   H2O [cytoplasm] + GTP [cytoplasm] + PAS_chr2-1_0433_COP_coated [cytoplasm] → H+ [cytoplasm] + Phosphate [cytoplasm] + GDP [cytoplasm] + PAS_chr2-1_0433 [Golgi]

5311. PAS chr2-1 0433 mature GLER COPI formation Arf1p Gea2p Rer1p Erd2p Cop1p Sec26p Sec27p Sec21p Ret2p Sec28p Ret3p
   2 H2O [cytoplasm] + 2 GTP [cytoplasm] + PAS_chr2-1_0433_mature [Golgi] → 2 H+ [cytoplasm] + 2 Phosphate [cytoplasm] + 2 GDP [cytoplasm] + PAS_chr2-1_0433_mature_COPI_G1 [cytoplasm]

5312. PAS chr2-1 0433 mature GLER COPI uncoating and fission Rer1p Ret2p Cop1p Sec27p Sec21p Bet1p
   PAS_chr2-1_0433_mature_COPI_G1 [cytoplasm] → PAS_chr2-1_0433_mature [endoplasmic reticulum]

5313. PAS_chr2-1_0433_mature_GLER3_final demand
   PAS_chr2-1_0433_mature [endoplasmic reticulum] → PAS_chr2-1_0433_folding [endoplasmic reticulum membrane]

5314. PAS_chr2-1_0546_Post_translation_PSTA_sec_BIP_NEFS_complex
   6 H2O [cytoplasm] + 6 ATP [cytoplasm] + PAS_chr2-1_0546_translocate_3 [cytoplasm] → 6 H+ [cytoplasm] + 6 Phosphate [cytoplasm] + 6 ADP [cytoplasm] + PAS_chr2-1_0546 [endoplasmic reticulum]

5315. PAS_chr2-1_0546_Signal peptidase
   H2O [cytoplasm] + PAS_chr2-1_0546_translocate_3 [cytoplasm] → PAS_chr2-1_0546 [endoplasmic reticulum] + PAS_chr2-1_0546_sp [endoplasmic reticulum]

5316. PAS_chr2-1_0546_export sp to cytosol
   PAS_chr2-1_0546_sp [endoplasmic reticulum] → PAS_chr2-1_0546_sp [cytoplasm]

5317. PAS_chr2-1_0546_ERADM_sec_Sbh1p_Sss1p_Ssh1p_Cdc48p_Ubx2p_Ufd1p_Npl4p_complex
   8 Ubiquitin_for_Transfer [cytoplasm] + PAS_chr2-1_0546_misf_G5 [endoplasmic reticulum] → 8 Ubiquitin [cytoplasm] + PAS_chr2-1_0546_misf_G6 [cytoplasm]

5318. PAS_chr2-1_0546_COPII_common_ERGLA_Sec12p_Sar1p_Sec23p_Sec24p_Erv29p COPII formation
   PAS_chr2-1_0546_COP_coated [endoplasmic reticulum] → PAS_chr2-1_0546_COP_coated [cytoplasm]

5319. PAS_chr2-1_0546_COPII_common_ERGLA_Ypt1p_Uso1p_bug1p_Bet3p_Bet5p_Trs20p_Trs23p_Trs31p_Trs33p COPII fusion
   H2O [cytoplasm] + GTP [cytoplasm] + PAS_chr2-1_0546_COP_coated [cytoplasm] → H+ [cytoplasm] + Phosphate [cytoplasm] + GDP [cytoplasm] + PAS_chr2-1_0546 [Golgi]

5320. PAS chr2-1 0546 mature GLER COPI formation Arf1p Gea2p Rer1p Erd2p Cop1p Sec26p Sec27p Sec21p Ret2p Sec28p Ret3p
   2 H2O [cytoplasm] + 2 GTP [cytoplasm] + PAS_chr2-1_0546_mature [Golgi] → 2 H+ [cytoplasm] + 2 Phosphate [cytoplasm] + 2 GDP [cytoplasm] + PAS_chr2-1_0546_mature_COPI_G1 [cytoplasm]

5321. PAS chr2-1 0546 mature GLER COPI uncoating and fission Rer1p Ret2p Cop1p Sec27p Sec21p Bet1p
   PAS_chr2-1_0546_mature_COPI_G1 [cytoplasm] → PAS_chr2-1_0546_mature [endoplasmic reticulum]

5322. PAS_chr2-1_0546_mature_GLER3_final demand
   PAS_chr2-1_0546_mature [endoplasmic reticulum] → PAS_chr2-1_0546_folding [endoplasmic reticulum membrane]

5323. PAS_chr2-1_0564_Post_translation_PSTA_sec_BIP_NEFS_complex
   6 H2O [cytoplasm] + 6 ATP [cytoplasm] + PAS_chr2-1_0564_translocate_3 [cytoplasm] → 6 H+ [cytoplasm] + 6 Phosphate [cytoplasm] + 6 ADP [cytoplasm] + PAS_chr2-1_0564 [endoplasmic reticulum]

5324. PAS_chr2-1_0564_Signal peptidase
   H2O [cytoplasm] + PAS_chr2-1_0564_translocate_3 [cytoplasm] → PAS_chr2-1_0564 [endoplasmic reticulum] + PAS_chr2-1_0564_sp [endoplasmic reticulum]

5325. PAS_chr2-1_0564_export sp to cytosol
   PAS_chr2-1_0564_sp [endoplasmic reticulum] → PAS_chr2-1_0564_sp [cytoplasm]

5326. PAS_chr2-1_0564_ERADM_sec_Sbh1p_Sss1p_Ssh1p_Cdc48p_Ubx2p_Ufd1p_Npl4p_complex
   8 Ubiquitin_for_Transfer [cytoplasm] + PAS_chr2-1_0564_misf_G5 [endoplasmic reticulum] → 8 Ubiquitin [cytoplasm] + PAS_chr2-1_0564_misf_G6 [cytoplasm]

5327. PAS_chr2-1_0564_COPII_common_ERGLA_Sec12p_Sar1p_Sec23p_Sec24p_Erv29p COPII formation
   PAS_chr2-1_0564_COP_coated [endoplasmic reticulum] → PAS_chr2-1_0564_COP_coated [cytoplasm]

5328. PAS_chr2-1_0564_COPII_common_ERGLA_Ypt1p_Uso1p_bug1p_Bet3p_Bet5p_Trs20p_Trs23p_Trs31p_Trs33p COPII fusion
   H2O [cytoplasm] + GTP [cytoplasm] + PAS_chr2-1_0564_COP_coated [cytoplasm] → H+ [cytoplasm] + Phosphate [cytoplasm] + GDP [cytoplasm] + PAS_chr2-1_0564 [Golgi]

5329. PAS chr2-1 0564 mature GLER COPI formation Arf1p Gea2p Rer1p Erd2p Cop1p Sec26p Sec27p Sec21p Ret2p Sec28p Ret3p
   2 H2O [cytoplasm] + 2 GTP [cytoplasm] + PAS_chr2-1_0564_mature [Golgi] → 2 H+ [cytoplasm] + 2 Phosphate [cytoplasm] + 2 GDP [cytoplasm] + PAS_chr2-1_0564_mature_COPI_G1 [cytoplasm]

5330. PAS chr2-1 0564 mature GLER COPI uncoating and fission Rer1p Ret2p Cop1p Sec27p Sec21p Bet1p
   PAS_chr2-1_0564_mature_COPI_G1 [cytoplasm] → PAS_chr2-1_0564_mature [endoplasmic reticulum]

5331. PAS_chr2-1_0564_mature_GLER3_final demand
   PAS_chr2-1_0564_mature [endoplasmic reticulum] → PAS_chr2-1_0564_folding [endoplasmic reticulum membrane]

5332. PAS_chr2-1_0572_Post_translation_PSTA_sec_BIP_NEFS_complex
   11 H2O [cytoplasm] + 11 ATP [cytoplasm] + PAS_chr2-1_0572_translocate_3 [cytoplasm] → 11 H+ [cytoplasm] + 11 Phosphate [cytoplasm] + 11 ADP [cytoplasm] + PAS_chr2-1_0572 [endoplasmic reticulum]

5333. PAS_chr2-1_0572_Signal peptidase
   H2O [cytoplasm] + PAS_chr2-1_0572_translocate_3 [cytoplasm] → PAS_chr2-1_0572 [endoplasmic reticulum] + PAS_chr2-1_0572_sp [endoplasmic reticulum]

5334. PAS_chr2-1_0572_export sp to cytosol
   PAS_chr2-1_0572_sp [endoplasmic reticulum] → PAS_chr2-1_0572_sp [cytoplasm]

5335. PAS_chr2-1_0572_M9_Survaliancecplx formation of misfoled protein_Yos9p_Hrd1p_Hrd3p
   8 Ubiquitin_for_Transfer [cytoplasm] + PAS_chr2-1_0572_M9_misf_G5 [endoplasmic reticulum] → 8 Ubiquitin [cytoplasm] + PAS_chr2-1_0572_M9_misf_G6 [cytoplasm]

5336. PAS chr2-1 0572 M9 ERAD sec Dsk2p Rad23p Png1p Uba1p complex
   PAS_chr2-1_0572_M9_misf_G6 [cytoplasm] → 2 N-Acetyl-D-glucosamine 1-phosphate [cytoplasm] + 7 D-Mannose [endoplasmic reticulum] + PAS_chr2-1_0572_misfolding [cytoplasm]

5337. PAS_chr2-1_0572_M8_COPII_common_ERGLA_Sec12p_Sar1p_Sec23p_Sec24p_Erv29p COPII formation
   PAS_chr2-1_0572_M8_COP_coated [endoplasmic reticulum] → PAS_chr2-1_0572_M8_COP_coated [cytoplasm]

5338. PAS_chr2-1_0572_M8_COPII_common_ERGLA_Ypt1p_Uso1p_Bet3p_Bet5p_Trs20p_Trs23p_Trs31p_Trs33p COPII fusion
   H2O [cytoplasm] + GTP [cytoplasm] + PAS_chr2-1_0572_M8_COP_coated [cytoplasm] → H+ [cytoplasm] + Phosphate [cytoplasm] + GDP [cytoplasm] + PAS_chr2-1_0572_M8 [Golgi]

5339. PAS chr2-1 0572 M8 GNG G4 mature GLER COPI formation Arf1p Gea2p Rer1p Erd2p Cop1p Sec26p Sec27p Sec21p Ret2p Sec28p Ret3p
   2 H2O [cytoplasm] + 2 GTP [cytoplasm] + PAS_chr2-1_0572_M8_GNG_G4_mature [Golgi] → 2 H+ [cytoplasm] + 2 Phosphate [cytoplasm] + 2 GDP [cytoplasm] + PAS_chr2-1_0572_M8_GNG_G4_mature_COPI_G1 [cytoplasm]

5340. PAS chr2-1 0572 M8 GNG G4 mature GLER COPI uncoating and fission Rer1p Ret2p Cop1p Sec27p Sec21p Bet1p
   PAS_chr2-1_0572_M8_GNG_G4_mature_COPI_G1 [cytoplasm] → PAS_chr2-1_0572_mature [endoplasmic reticulum]

5341. PAS_chr2-1_0572_M8_GNG_G4_mature_GLER3_final demand
   PAS_chr2-1_0572_mature [endoplasmic reticulum] → PAS_chr2-1_0572_folding [endoplasmic reticulum membrane]

5342. sec_Vps4p_Vps27p_Apl6p_Aps3p_Apm3p_Apl5p_Vam3p_complex_formation
   PAS_chr2-2_0415_folding [cytoplasm] + PAS_chr3_0122_folding [cytoplasm] + PAS_chr2-1_0788_folding [cytoplasm] + PAS_FragB_0027_folding [Golgi] + PAS_chr2-2_0350_folding [vacuolar membrane] + PAS_chr2-1_0572_folding [endoplasmic reticulum membrane] + PAS_FragB_0049_folding [cytoplasm] → sec_Vps4p_Vps27p_Apl6p_Aps3p_Apm3p_Apl5p_Vam3p_complex [cytoplasm]

5343. PAS_chr2-1_0589_Post_translation_PSTA_sec_BIP_NEFS_complex
   4 H2O [cytoplasm] + 4 ATP [cytoplasm] + PAS_chr2-1_0589_translocate_3 [cytoplasm] → 4 H+ [cytoplasm] + 4 Phosphate [cytoplasm] + 4 ADP [cytoplasm] + PAS_chr2-1_0589 [endoplasmic reticulum]

5344. PAS_chr2-1_0589_Signal peptidase
   H2O [cytoplasm] + PAS_chr2-1_0589_translocate_3 [cytoplasm] → PAS_chr2-1_0589 [endoplasmic reticulum] + PAS_chr2-1_0589_sp [endoplasmic reticulum]

5345. PAS_chr2-1_0589_export sp to cytosol
   PAS_chr2-1_0589_sp [endoplasmic reticulum] → PAS_chr2-1_0589_sp [cytoplasm]

5346. PAS chr2-1 0589 M9 ERADM sec Sbh1p Sss1p Ssh1p Cdc48p Ubx2p Ufd1p Npl4p complex
   8 Ubiquitin_for_Transfer [cytoplasm] + PAS_chr2-1_0589_M9_misf_G5 [endoplasmic reticulum] → 8 Ubiquitin [cytoplasm] + PAS_chr2-1_0589_M9_misf_G6 [cytoplasm]

5347. PAS chr2-1 0589 M9 ERAD sec Dsk2p Rad23p Png1p Uba1p complex
   PAS_chr2-1_0589_M9_misf_G6 [cytoplasm] → 2 N-Acetyl-D-glucosamine 1-phosphate [cytoplasm] + 7 D-Mannose [endoplasmic reticulum] + PAS_chr2-1_0589_misfolding [cytoplasm]

5348. PAS_chr2-1_0589_M8_COPII_common_ERGLA_Sec12p_Sar1p_Sec23p_Sec24p_Erv29p COPII formation
   PAS_chr2-1_0589_M8_COP_coated [endoplasmic reticulum] → PAS_chr2-1_0589_M8_COP_coated [cytoplasm]

Subsystem: Transport